mixed acid fermentation in an organism or community that the file does not name
Subsystem of Generated from the BioCyc Pathway/Genome Database Methylococcus capsulatus Bath (xinlia/BuildGEM), a genome-scale metabolic model of an organism or community that the file does not name. It holds 7 reactions and 8 genes.
The model file names no subsystems; reactions are grouped by the subsystem or pathway that their identifiers have in BiGG, VMH, KEGG or MetaCyc, so a group may be only a fragment of its pathway.

reaction | equation | compartment | EC | gene rule | PMID
ACONITATEHYDR-RXN: 2-methylaconitate hydratase | cis-aconitate + H2O => D-threo-isocitrate | CCO-CYTOSOL | - | MCA2485 | -
ISOCITDEH-RXN: IDH (ambiguous) | D-threo-isocitrate + NADP+ => 2-oxoglutarate + CO2 + NADPH | CCO-CYTOSOL | 1.1.1.42 | MCA3071 | -
ACONITATEDEHYDR-RXN: citrate hydro-lyase | cis-aconitate + H2O => citrate | CCO-CYTOSOL | - | MCA2485 | -
FUMHYDR-RXN: (S)-Malate hydro-lyase | fumarate + H2O => (S)-malate | CCO-CYTOSOL | 4.2.1.2 | MCA1543 | -
MALATE-DEH-RXN: (S)-malate:NAD+ oxidoreductase | (S)-malate + NAD+ => oxaloacetate + NADH + H+ | CCO-CYTOSOL | 1.1.1.37 | MCA0610 | -
CITSYN-RXN: Citrate oxaloacetate-lyase ((pro-3S)-CH2COO- -> acetyl-CoA) | acetyl-CoA + H2O + oxaloacetate => citrate + CoA + H+ | CCO-CYTOSOL | 2.3.3.1, 2.3.3.16, 2.3.3.3 | MCA0847 | -
PYRUVFORMLY-RXN: Acetyl-CoA:formate C-acetyltransferase | pyruvate + CoA => formate + acetyl-CoA | CCO-CYTOSOL | 2.3.1.54 | MCA3002 or MCA3001 or MCA3000 | -

Genes: MCA0847, MCA2485, MCA3071, MCA1543, MCA0610, MCA3002, MCA3001, MCA3000